seed:pyrimidine conversions/dTMP to dTTP in Pseudomonas putida KT2440
Subsystem of Pseudomonas putida KT2440 (brsynth/rptools), a genome-scale metabolic model of Pseudomonas putida KT2440. It holds 22 reactions and 12 genes.

1. R16AA0DCC, EC 2.7.4.6
   dCTP + ADP ⇌ ATP + dCDP  (cytoplasm)
   Genes: NDK_PSEPK

2. RBCD1B1DF, EC 2.7.4.13, 2.7.4.14, 2.7.4.25
   dCMP + ATP ⇌ dCDP + ADP  (cytoplasm)
   Genes: KCY_PSEPK

3. R1CA49BF6, EC 2.7.4.12, 2.7.4.13, 2.7.4.9
   dTDP + ADP ⇌ dTMP + ATP  (cytoplasm)
   Genes: Q88HJ3_PSEPK

4. R28BF4A7E, EC 2.7.4.14, 2.7.4.22, 2.7.4.4
   UDP + ADP ⇌ ATP + UMP  (cytoplasm)
   Genes: KCY_PSEPK or PYRH_PSEPK

5. RAA59B1A1, EC 3.1.3.5
   H2O + UMP → uridine + phosphate  (cytoplasm)
   Genes: SURE_PSEPK

6. RFB2F9386, EC 2.4.2.2, 2.4.2.3
   uracil + alpha-D-ribose 1-phosphate ⇌ uridine + phosphate  (cytoplasm)

7. R3B0400F0, EC 2.7.4.6
   CDP + ATP ⇌ CTP + ADP  (cytoplasm)
   Genes: NDK_PSEPK

8. RBE969E8F, EC 3.5.4.13
   H(+) + H2O + CTP → UTP + NH4(+)  (cytoplasm)
   Genes: DCD_PSEPK

9. R499438FB, EC 6.3.4.2
   UTP + H2O + ATP + L-glutamine → 2 H(+) + CTP + ADP + L-glutamate + phosphate  (cytoplasm)
   Genes: PYRG_PSEPK

10. RD9B8313F, EC 2.7.4.6
   UTP + ADP ⇌ UDP + ATP  (cytoplasm)
   Genes: NDK_PSEPK

11. R40C94460, EC 3.1.3.5
   H2O + UMP → uridine + phosphate  (periplasmic space)
   Genes: Q88N04_PSEPK

12. R47B0699A, EC 2.7.4.6
   dTDP + ATP ⇌ dTTP + ADP  (cytoplasm)
   Genes: NDK_PSEPK

13. R4CA6511B, EC 3.5.4.1
   H(+) + H2O + cytosine → NH4(+) + uracil  (cytoplasm)
   Genes: Q88I13_PSEPK

14. RE96CC037, EC 2.4.2.9
   uracil + 5-phospho-alpha-D-ribose 1-diphosphate → diphosphate + UMP  (cytoplasm)
   Genes: UPP_PSEPK

15. R887C9CD5, EC 2.7.4.6
   ATP + dUDP ⇌ dUTP + ADP  (cytoplasm)
   Genes: NDK_PSEPK

16. RA49CA54F, EC 3.1.3.5, 3.1.3.89
   H2O + dCMP → 2'-deoxycytidine + phosphate  (cytoplasm)
   Genes: SURE_PSEPK

17. RBC3CBF86, EC 2.7.4.14, 2.7.4.25
   CDP + ADP ⇌ ATP + CMP  (cytoplasm)
   Genes: KCY_PSEPK

18. RC8AE5CC9, EC 3.5.4.13
   H(+) + H2O + dCTP → NH4(+) + dUTP  (cytoplasm)
   Genes: DCD_PSEPK

19. RD4FECEA7, EC 1.6.4.5, 1.8.1.9
   thioredoxin disulfide + NADPH → NADP(+) + thioredoxin  (cytoplasm)
   Genes: Q88CW1_PSEPK or Q88PR2_PSEPK

20. RE4782928, EC 3.1.3.5, 3.1.3.91
   H2O + CMP → cytidine + phosphate  (periplasmic space)
   Genes: Q88N04_PSEPK

21. RE5A4E7E2, EC 3.1.3.5, 3.1.3.89
   H2O + dCMP → 2'-deoxycytidine + phosphate  (periplasmic space)
   Genes: Q88N04_PSEPK

22. RE6030202, EC 3.1.3.5, 3.1.3.91
   H2O + CMP → cytidine + phosphate  (cytoplasm)
   Genes: SURE_PSEPK

Genes: NDK_PSEPK, Q88HJ3_PSEPK, KCY_PSEPK, PYRH_PSEPK, Q88N04_PSEPK, PYRG_PSEPK, Q88I13_PSEPK, SURE_PSEPK, DCD_PSEPK, Q88CW1_PSEPK, Q88PR2_PSEPK, UPP_PSEPK